A KEGG organism pathway
Organism: Ruegeria sp. AD91A (Prokaryotes > Bacteria > Alphaproteobacteria > Ruegeria)
Genes are placed on KEGG's reference pathway by orthology. The organism may not use every step.

[Interactions and regulation (reference wiring, genes placed by orthology)]
* Key: -> activation, -| inhibition, => induced expression, =| repressed expression, --- binding, -+- dissociation, ..> indirect effect, -/- lost interaction, ... state change.
* Orthophosphate is linked to D1823_05410 [phoR] (relation type not given)
* D1823_05410 [phoR] -> phoB (phosphorylation)
* Potassium cation is linked to D1823_04665 [envZ] (relation type not given)
* D1823_04665 [envZ] -> D1823_15230 [ompR] (phosphorylation)
* D1823_19890 [tctE]/D1823_11215 [tctE] -> D1823_11220 [tctD]/D1823_19895 [tctD] (phosphorylation)
* D1823_11220 [tctD]/D1823_19895 [tctD] => D1823_11285 [tctA] group (D1823_11285 [tctA], D1823_19910 [tctA], D1823_07705 [tctA], D1823_13390 [tctA], D1823_21490 [tctA], D1823_11230 [tctA]); D1823_11290 [tctB]/D1823_19905 [tctB]/D1823_21485 [tctB]; D1823_19900 [tctC] group (D1823_19900 [tctC], D1823_07695 [tctC], D1823_13400 [tctC], D1823_21480 [tctC], D1823_11225 [tctC])
* D1823_11975 [glnD] -> D1823_03275 [glnB]
* D1823_03275 [glnB] -> D1823_04360 [glnL]
* D1823_04360 [glnL] -> D1823_04365 [glnG] (phosphorylation)
* D1823_04365 [glnG] => glnA group (glnA, D1823_00990 [glnA], D1823_08275 [glnA], D1823_02535 [glnA], D1823_02935 [glnA], D1823_02945 [glnA])
* Nitrogen is linked to D1823_04360 [glnL] and D1823_04370 [ntrY] (relation type not given)
* D1823_04370 [ntrY] -> D1823_04375 [ntrX] (phosphorylation)
* Succinate/(S)-Malate/L-Aspartate is linked to D1823_06215 [dctB]/D1823_05895 [dctB]/D1823_11160 [dctB] (relation type not given)
* D1823_06215 [dctB]/D1823_05895 [dctB]/D1823_11160 [dctB] -> D1823_06210 [dctD]/D1823_11155 [dctD] (phosphorylation)
* D1823_10460 [chvG] -> D1823_10465 [chvI] (phosphorylation)
* D1823_05145 [cckA] -> D1823_05510 [chpT] (phosphorylation)
* D1823_05510 [chpT] -> D1823_05680 [ctrA] (phosphorylation)
* D1823_02225 [pleD] is linked to 3',5'-Cyclic diGMP (relation type not given)
* D1823_14620 [regB] -> D1823_14610 [regA] (phosphorylation)
* D1823_14610 [regA] => D1823_15310 [CYC] group (D1823_15310 [CYC], D1823_19990 [CYC], D1823_15885 [CYC], D1823_09075 [CYC], D1823_07135 [CYC], D1823_18590 [CYC], D1823_17235 [CYC]); petA; D1823_15325 [CYTB]; D1823_15330 [CYC1]; ccoN; ccoO; D1823_17295 [ccoQ]; ccoP
* D1823_19965 [two-component system, sensor histidine kinase] -> D1823_15405 [hptB]/D1823_14855 [hptB] (phosphorylation)

[Genes]
* D1823_05410: two-component sensor histidine kinase [K07636; EC 2.7.13.3]
* phoB (D1823_05440): phosphate regulon transcriptional regulatory protein PhoB [K07657]
* D1823_05415: phosphonate ABC transporter substrate-binding protein [K02040]
* D1823_15025: cell envelope biogenesis protein OmpA [K02040]
* D1823_04665: HAMP domain-containing protein [K07638; EC 2.7.13.3]
* D1823_15230: response regulator [K07659]
* D1823_07760: Do family serine endopeptidase [K04771; EC 3.4.21.107]
* D1823_06855: DegQ family serine endoprotease [K04771; EC 3.4.21.107]
* D1823_02605: serine protease [K04771; EC 3.4.21.107]
* D1823_16710: flagellin [K02406]
* motA (D1823_15995): flagellar motor stator protein MotA [K02556]
* D1823_19890: sensor histidine kinase [K07649; EC 2.7.13.3]
* D1823_11215: sensor histidine kinase [K07649; EC 2.7.13.3]
* D1823_11220: DNA-binding response regulator [K07774]
* D1823_19895: DNA-binding response regulator [K07774]
* D1823_11285: hypothetical protein [K07793]
* D1823_19910: tripartite tricarboxylate transporter permease [K07793]
* D1823_07705: C4-dicarboxylate ABC transporter permease [K07793]
* D1823_13390: transporter [K07793]
* D1823_21490: hypothetical protein [K07793]
* D1823_11230: tricarboxylate transporter [K07793]
* D1823_11290: hypothetical protein [K07794]
* D1823_19905: tripartite tricarboxylate transporter TctB family protein [K07794]
* D1823_21485: tripartite tricarboxylate transporter TctB family protein [K07794]
* D1823_19900: tripartite tricarboxylate transporter substrate binding protein [K07795]
* D1823_07695: tripartite tricarboxylate transporter substrate binding protein [K07795]
* D1823_13400: tripartite tricarboxylate transporter substrate binding protein [K07795]
* D1823_21480: tripartite tricarboxylate transporter substrate binding protein [K07795]
* D1823_11225: tricarboxylate transporter [K07795]
* D1823_04515: heme A synthase [K02259; EC 1.17.99.9]
* dnaA (D1823_13720): chromosomal replication initiator protein DnaA [K02313]
* mprF (D1823_06990): bifunctional lysylphosphatidylglycerol flippase/synthetase MprF [K14205; EC 2.3.2.3]
* D1823_10460: HAMP domain-containing protein [K14980; EC 2.7.13.3]
* D1823_10465: DNA-binding response regulator [K14981]
* D1823_08320: hypothetical protein [K20483; EC 3.13.2.4]
* D1823_03710: DNA-binding response regulator [K07684]
* D1823_20520: DNA-binding response regulator [K07685]
* D1823_05480: LuxR family transcriptional regulator [K07782]
* D1823_11775: fatty acid desaturase [K10255; EC 1.14.19.23, 1.14.19.45]
* D1823_03105: fatty acid desaturase [K10255; EC 1.14.19.23, 1.14.19.45]
* cpaB (D1823_09655): Flp pilus assembly protein CpaB [K02279]
* D1823_09660: type II and III secretion system protein family protein [K02280]
* D1823_09670: pilus assembly protein CpaE [K02282]
* D1823_09675: CpaF family protein [K02283; EC 7.4.2.8]
* D1823_09680: pilus assembly protein TadB [K12510]
* D1823_09685: type II secretion system F family protein [K12511]
* D1823_11975: [protein-PII] uridylyltransferase [K00990; EC 2.7.7.59]
* D1823_03275: P-II family nitrogen regulator [K04751]
* D1823_04360: PAS domain-containing protein [K07708; EC 2.7.13.3]
* D1823_04365: response regulator [K07712]
* D1823_00990: glutamine synthetase [K01915; EC 6.3.1.2]
* D1823_08275: glutamine synthetase [K01915; EC 6.3.1.2]
* D1823_02535: glutamine synthetase [K01915; EC 6.3.1.2]
* D1823_02935: glutamine synthetase [K01915; EC 6.3.1.2]
* D1823_02945: glutamine synthetase [K01915; EC 6.3.1.2]
* glnA (D1823_03270): type I glutamate--ammonia ligase [K01915; EC 6.3.1.2]
* D1823_04370: PAS domain-containing sensor histidine kinase [K13598; EC 2.7.13.3]
* D1823_04375: sigma-54-dependent Fis family transcriptional regulator [K13599]
* D1823_08715: acetyl-CoA C-acetyltransferase [K00626; EC 2.3.1.9]
* D1823_12330: acetyl-CoA C-acetyltransferase [K00626; EC 2.3.1.9]
* D1823_16960: acetyl-CoA C-acyltransferase [K00626; EC 2.3.1.9]
* D1823_13750: acetyl-CoA C-acyltransferase [K00626; EC 2.3.1.9]
* D1823_06215: sensor histidine kinase [K10125; EC 2.7.13.3]
* D1823_05895: sensor histidine kinase [K10125; EC 2.7.13.3]
* D1823_11160: sensor histidine kinase [K10125; EC 2.7.13.3]
* D1823_06210: sigma-54-dependent Fis family transcriptional regulator [K10126]
* D1823_11155: sigma-54-dependent Fis family transcriptional regulator [K10126]
* D1823_02225: diguanylate cyclase [K02488; EC 2.7.7.65]
* D1823_05145: response regulator [K13587; EC 2.7.13.3]
* D1823_05510: histidine phosphotransferase [K13588]
* D1823_05680: DNA-binding response regulator [K13584]
* D1823_06205: DctP family TRAP transporter solute-binding subunit [K11688]
* D1823_06200: TRAP transporter small permease [K11689]
* D1823_20705: TRAP transporter small permease [K11689]
* D1823_06195: TRAP transporter large permease [K11690]
* D1823_20825: TRAP transporter large permease [K11690]
* D1823_00745: TRAP transporter large permease [K11690]
* D1823_11365: TRAP transporter large permease subunit [K11690]
* D1823_20635: TRAP transporter large permease subunit [K11690]
* D1823_05090: TRAP transporter large permease [K11690]
* D1823_20700: TRAP transporter large permease [K11690]
* D1823_04975: Crp/Fnr family transcriptional regulator [K10914]
* D1823_07755: Crp/Fnr family transcriptional regulator [K10914]
* D1823_14620: sensor histidine kinase [K15011; EC 2.7.13.3]
* D1823_14610: DNA-binding response regulator [K15012]
* petA (D1823_15320): ubiquinol-cytochrome c reductase iron-sulfur subunit [K00411; EC 7.1.1.8]
* D1823_15325: cytochrome b [K00412]
* D1823_15330: cytochrome c1 [K00413]
* D1823_15310: cytochrome C [K08738]
* D1823_19990: cytochrome C [K08738]
* D1823_15885: cytochrome C [K08738]
* D1823_09075: cytochrome C [K08738]
* D1823_07135: cytochrome C [K08738]
* D1823_18590: cytochrome c family protein [K08738]
* D1823_17235: cytochrome c family protein [K08738]
* ccoN (D1823_17285): cytochrome-c oxidase, cbb3-type subunit I [K00404; EC 7.1.1.9]
* ccoO (D1823_17290): cytochrome-c oxidase, cbb3-type subunit II [K00405]
* D1823_17295: cbb3-type cytochrome c oxidase subunit 3 [K00407]
* ccoP (D1823_17300): cytochrome-c oxidase, cbb3-type subunit III [K00406]
* D1823_08435: transporter [K12340]
* D1823_07970: polysaccharide export protein [K01991]
* D1823_09305: low molecular weight phosphotyrosine protein phosphatase [K25307; EC 3.1.3.48]
* D1823_19965: response regulator [K20975; EC 2.7.13.3]
* D1823_15405: Hpt domain-containing protein [K20976]
* D1823_14855: Hpt domain-containing protein [K20976]

The pathway described above: Two-component system - Ruegeria sp. AD91A
KEGG pathway rua02020
Class: Environmental Information Processing > Signal transduction

Two-component signal transduction systems enable bacteria to sense, respond, and adapt to changes in their environment or in their intracellular state. Each two-component system consists of a sensor protein-histidine kinase (HK) and a response regulator (RR). In the prototypical two-component pathway, the sensor HK phosphorylates its own conserved His residue in response to a signal(s) in the environment. Subsequently, the phosphoryl group of HK is transferred onto a specific Asp residue on the RR. The activated RR can then effect changes in cellular physiology, often by regulating gene expression. Two-component pathways thus often enable cells to sense and respond to stimuli by inducing changes in transcription.
